Pathway: Histidine metabolism - Arthrobacter sp. 'calajunan' LS16
KEGG pathway arl00340
Organism: Arthrobacter sp. 'calajunan' LS16 (Prokaryotes > Bacteria > Actinomycetota > Arthrobacter)
Genes are placed on KEGG's reference pathway by orthology. The organism may not use every step.
Only part of this genome's gene assignments is listed here.
Class: Metabolism > Amino acid metabolism

Histidine biosynthesis, PRPP => histidine (module M00026, complete in this genome)
Step 1: 5-Phospho-alpha-D-ribose 1-diphosphate <=> 1-(5-Phospho-D-ribosyl)-ATP. 1-(5-Phospho-D-ribosyl)-ATP + Diphosphate <=> ATP + 5-Phospho-alpha-D-ribose 1-diphosphate (R01071, EC 2.4.2.17). Catalysed by ATP phosphoribosyltransferase: AFL94_10335.
Step 2: 1-(5-Phospho-D-ribosyl)-ATP => Phosphoribosyl-AMP. 1-(5-Phospho-D-ribosyl)-ATP + H2O <=> Phosphoribosyl-AMP + Diphosphate (R04035, EC 3.6.1.31). Catalysed by phosphoribosyl-ATP pyrophosphohydrolase: hisE (AFL94_10340).
Step 3: Phosphoribosyl-AMP => 5-(5-Phospho-D-ribosylaminoformimino)-1-(5-phosphoribosyl)-imidazole-4-carboxamide. Phosphoribosyl-AMP + H2O <=> 5-(5-Phospho-D-ribosylaminoformimino)-1-(5-phosphoribosyl)-imidazole-4-carboxamide (R04037, EC 3.5.4.19). Catalysed by phosphoribosyl-AMP cyclohydrolase: AFL94_10320.
Step 4: 5-(5-Phospho-D-ribosylaminoformimino)-1-(5-phosphoribosyl)-imidazole-4-carboxamide <=> N-(5'-Phospho-D-1'-ribulosylformimino)-5-amino-1-(5''-phospho-D-ribosyl)-4-imidazolecarboxamide (R04640, EC 5.3.1.16). Catalysed by phosphoribosyl isomerase A: AFL94_05285.
Step 5: N-(5'-Phospho-D-1'-ribulosylformimino)-5-amino-1-(5''-phospho-D-ribosyl)-4-imidazolecarboxamide => D-erythro-1-(Imidazol-4-yl)glycerol 3-phosphate. N-(5'-Phospho-D-1'-ribulosylformimino)-5-amino-1-(5''-phospho-D-ribosyl)-4-imidazolecarboxamide + L-Glutamine <=> D-erythro-1-(Imidazol-4-yl)glycerol 3-phosphate + 1-(5'-Phosphoribosyl)-5-amino-4-imidazolecarboxamide + L-Glutamate (R04558, EC 4.3.2.10). Catalysed by imidazole glycerol-phosphate synthase subunit HisF: AFL94_10330; imidazole glycerol-phosphate synthase subunit HisH: AFL94_05280.
Step 6: D-erythro-1-(Imidazol-4-yl)glycerol 3-phosphate => 3-(Imidazol-4-yl)-2-oxopropyl phosphate. D-erythro-1-(Imidazol-4-yl)glycerol 3-phosphate <=> 3-(Imidazol-4-yl)-2-oxopropyl phosphate + H2O (R03457, EC 4.2.1.19). Catalysed by imidazoleglycerol-phosphate dehydratase: AFL94_05275.
Step 7: 3-(Imidazol-4-yl)-2-oxopropyl phosphate <=> L-Histidinol phosphate. L-Histidinol phosphate + 2-Oxoglutarate <=> 3-(Imidazol-4-yl)-2-oxopropyl phosphate + L-Glutamate (R03243, EC 2.6.1.9). Catalysed by histidinol-phosphate aminotransferase: AFL94_05270, AFL94_09450, AFL94_14710.
Step 8: L-Histidinol phosphate => L-Histidinol. L-Histidinol phosphate + H2O <=> L-Histidinol + Orthophosphate (R03013, EC 3.1.3.15). Catalysed by histidinol-phosphatase: AFL94_05815.
Step 9: L-Histidinol => L-Histidinal. L-Histidinol + NAD+ <=> L-Histidinal + NADH + H+ (R03012, EC 1.1.1.23). Catalysed by histidinol dehydrogenase: AFL94_10830.
Step 10: L-Histidinal => L-Histidine. L-Histidinal + H2O + NAD+ <=> L-Histidine + NADH + H+ (R01163, EC 1.1.1.23). Catalysed by histidinol dehydrogenase: AFL94_10830.

Histidine degradation, histidine => N-formiminoglutamate => glutamate (module M00045, complete in this genome)
Step 1: L-Histidine => Urocanate. L-Histidine <=> Urocanate + Ammonia (R01168, EC 4.3.1.3). Catalysed by histidine ammonia-lyase: AFL94_14025.
Step 2: Urocanate => 4-Imidazolone-5-propanoate. 4-Imidazolone-5-propanoate <=> Urocanate + H2O (R02914, EC 4.2.1.49). Catalysed by urocanate hydratase: AFL94_04195.
Step 3: 4-Imidazolone-5-propanoate => N-Formimino-L-glutamate. 4-Imidazolone-5-propanoate + H2O <=> N-Formimino-L-glutamate (R02288, EC 3.5.2.7). Catalysed by imidazolonepropionase: AFL94_04215.
Step 4: N-Formimino-L-glutamate => N-Formyl-L-glutamate. Reaction R02286.
Step 5: N-Formyl-L-glutamate => L-Glutamate. Reaction R00525.
Alternative to steps 4-5: N-Formimino-L-glutamate => L-Glutamate. N-Formimino-L-glutamate + H2O <=> L-Glutamate + Formamide (R02285, EC 3.5.3.8). Catalysed by formiminoglutamase: AFL94_01905.

Further reactions
Imidazole-4-acetaldehyde => Imidazole-4-acetate. Imidazole-4-acetaldehyde + NAD+ + H2O <=> Imidazole-4-acetate + NADH + H+ (R04065, EC 1.2.1.3). Catalysed by aldehyde dehydrogenase (NAD+): AFL94_00265, AFL94_15395, AFL94_15830.

Modules complete in this genome
Histidine biosynthesis, PRPP => histidine (M00026)
Histidine degradation, histidine => N-formiminoglutamate => glutamate (M00045)
